One subsystem of EMBL GEMs Enhydrobacter aerosaccus ATCC 27094, a genome-scale metabolic model of Enhydrobacter aerosaccus ATCC 27094: 58 reactions and 45 genes.
The model file names no subsystems; reactions are grouped by the subsystem or pathway that their identifiers have in BiGG, VMH, KEGG or MetaCyc, so a group may be only a fragment of its pathway.

1. Acyl-CoA dehydrogenase (butanoyl-CoA), EC 1.3.99.3
   Butanoyl-CoA + FAD <-> Crotonoyl-CoA + FADH2  (cytosol)
   Genes: WP_085931979.1 or WP_085932386.1 or WP_085932913.1 or WP_085933142.1 or WP_085935772.1 or WP_085935866.1 or WP_085936860.1 or WP_085937213.1

2. 3-hydroxyacyl-CoA dehydratase (3-hydroxybutanoyl-CoA), EC 4.2.1.55
   (S)-3-Hydroxybutanoyl-CoA <-> Crotonoyl-CoA + H2O  (cytosol)
   Genes: WP_085931819.1 or WP_085931957.1 or WP_085933477.1 or WP_085934472.1 or WP_085934671.1 or WP_085935235.1 or WP_085935532.1 or WP_085935586.1 or WP_085935867.1

3. Acyl-CoA dehydrogenase (hexanoyl-CoA), EC 1.3.99.3
   FAD + Hexanoyl-CoA (n-C6:0CoA) <-> FADH2 + Trans-Hex-2-enoyl-CoA  (cytosol)
   Genes: WP_085931979.1 or WP_085932386.1 or WP_085932913.1 or WP_085933142.1 or WP_085935772.1 or WP_085935866.1 or WP_085936860.1 or WP_085937213.1

4. 3-hydroxyacyl-CoA dehydratase (3-hydroxyhexanoyl-CoA), EC 4.2.1.74
   (S)-3-Hydroxyhexanoyl-CoA <-> H2O + Trans-Hex-2-enoyl-CoA  (cytosol)
   Genes: WP_085931957.1 or WP_085933477.1 or WP_085934472.1 or WP_085934671.1 or WP_085935235.1 or WP_085935566.1 or WP_085935586.1 or WP_085935867.1

5. Acyl-CoA dehydrogenase (octanoyl-CoA), EC 1.3.99.3
   FAD + Octanoyl-CoA (n-C8:0CoA) <-> FADH2 + Trans-Oct-2-enoyl-CoA  (cytosol)
   Genes: WP_085931979.1 or WP_085932913.1 or WP_085933142.1 or WP_085935772.1 or WP_085935866.1 or WP_085936860.1 or WP_085937213.1

6. 3-hydroxyacyl-CoA dehydratase (3-hydroxyoctanoyl-CoA), EC 4.2.1.74
   (S)-3-Hydroxyoctanoyl-CoA <-> H2O + Trans-Oct-2-enoyl-CoA  (cytosol)
   Genes: WP_085931957.1 or WP_085933477.1 or WP_085934472.1 or WP_085934671.1 or WP_085935235.1 or WP_085935566.1 or WP_085935586.1 or WP_085935867.1

7. Acyl-CoA dehydrogenase (dodecanoyl-CoA), EC 1.3.99.3
   Dodecanoyl-CoA (n-C12:0CoA) + FAD -> Trans-Dodec-2-enoyl-CoA + FADH2  (cytosol)
   Genes: WP_085931979.1 or WP_085932913.1 or WP_085933142.1 or WP_085935772.1 or WP_085935866.1 or WP_085936860.1 or WP_085937213.1

8. 3-hydroxyacyl-CoA dehydratase (3-hydroxydodecanoyl-CoA), EC 4.2.1.74
   (S)-3-Hydroxydodecanoyl-CoA <-> Trans-Dodec-2-enoyl-CoA + H2O  (cytosol)
   Genes: WP_085931957.1 or WP_085933477.1 or WP_085934472.1 or WP_085934671.1 or WP_085935235.1 or WP_085935586.1 or WP_085935867.1

9. Acyl-CoA dehydrogenase (tetradecanoyl-CoA), EC 1.3.99.3
   FAD + Tetradecanoyl-CoA (n-C14:0CoA) <-> FADH2 + Trans-Tetradec-2-enoyl-CoA  (cytosol)
   Genes: WP_085931979.1 or WP_085932913.1 or WP_085933142.1 or WP_085935772.1 or WP_085935866.1 or WP_085936860.1 or WP_085937213.1

10. 3-cis-2-trans-enoyl-CoA isomerase, EC 5.3.3.8
   Tetradecenoyl-CoA (n-C14:1CoA) <-> Trans-Tetradec-2-enoyl-CoA  (cytosol)
   Genes: WP_085931957.1 or WP_085933477.1 or WP_085934472.1 or WP_085935235.1 or WP_085935867.1

11. 3-hydroxyacyl-CoA dehydratase (3-hydroxytetradecanoyl-CoA), EC 4.2.1.74
   (S)-3-Hydroxytetradecanoyl-CoA <-> H2O + Trans-Tetradec-2-enoyl-CoA  (cytosol)
   Genes: WP_085931957.1 or WP_085933477.1 or WP_085934472.1 or WP_085934671.1 or WP_085935235.1 or WP_085935566.1 or WP_085935586.1 or WP_085935867.1

12. Acyl-CoA dehydrogenase (octadecanoyl-CoA)
   FAD + Stearoyl-CoA (n-C18:0CoA) <-> FADH2 + Trans-Octadec-2-enoyl-CoA  (cytosol)
   Genes: WP_085931979.1 or WP_085932913.1 or WP_085933142.1 or WP_085935772.1 or WP_085935866.1 or WP_085936860.1 or WP_085937213.1

13. 3-cis-2-trans-enoyl-CoA isomerase, EC 5.3.3.8
   Octadecenoyl-CoA (n-C18:1CoA) <-> Trans-Octadec-2-enoyl-CoA  (cytosol)
   Genes: WP_085931957.1 or WP_085933477.1 or WP_085934472.1 or WP_085935235.1 or WP_085935867.1

14. 3-hydroxyacyl-CoA dehydratase (3-hydroxyoctadecanoyl-CoA), EC 4.2.1.134
   (S)-3-Hydroxyoctadecanoyl-CoA <-> H2O + Trans-Octadec-2-enoyl-CoA  (cytosol)
   Genes: WP_085931957.1 or WP_085933477.1 or WP_085934472.1 or WP_085935235.1 or WP_085935586.1 or WP_085935867.1

15. 3-cis-2-trans-enoyl-CoA isomerase, EC 5.3.3.8
   Hexadecenoyl-CoA (n-C16:1CoA) <-> Trans-Hexadec-2-enoyl-CoA  (cytosol)
   Genes: WP_085931957.1 or WP_085933477.1 or WP_085934472.1 or WP_085935235.1 or WP_085935867.1

16. Acyl-CoA dehydrogenase (hexadecanoyl-CoA), EC 1.3.99.3
   FAD + Palmitoyl-CoA (n-C16:0CoA) <-> FADH2 + Trans-Hexadec-2-enoyl-CoA  (cytosol)
   Genes: WP_085931979.1 or WP_085932913.1 or WP_085933142.1 or WP_085935772.1 or WP_085935866.1 or WP_085936860.1 or WP_085937213.1

17. 3-hydroxyacyl-CoA dehydratase (3-hydroxyhexadecanoyl-CoA), EC 4.2.1.74
   (S)-3-Hydroxyhexadecanoyl-CoA <-> H2O + Trans-Hexadec-2-enoyl-CoA  (cytosol)
   Genes: WP_085931957.1 or WP_085933477.1 or WP_085934472.1 or WP_085934671.1 or WP_085935235.1 or WP_085935566.1 or WP_085935586.1 or WP_085935867.1

18. Acetyl-CoA C-acetyltransferase, EC 2.3.1.9
   2 Acetyl-CoA <-> Acetoacetyl-CoA + CoA  (cytosol)
   Genes: WP_085932586.1 or WP_085934466.1 or WP_085935417.1 or WP_085935534.1 or WP_085936049.1

19. 3-hydroxyacyl-CoA dehydrogenase (acetoacetyl-CoA), EC 1.1.1.35
   Acetoacetyl-CoA + H+ + NADH <-> (S)-3-Hydroxybutanoyl-CoA + NAD+  (cytosol)
   Genes: WP_085932266.1 or WP_085933964.1 or WP_085935235.1 or WP_085935586.1

20. 3-hydroxyacyl-CoA dehydrogenase (acetoacetyl-CoA), EC 1.1.1.35
   (S)-3-Hydroxybutanoyl-CoA + NAD+ -> Acetoacetyl-CoA + H+ + NADH  (cytosol)
   Genes: WP_085935235.1 or WP_085935532.1 or WP_085935586.1 or WP_085937070.1

21. Acetyl-CoA C-acyltransferase (butanoyl-CoA) (r), EC 2.3.1.9
   Acetyl-CoA + Butanoyl-CoA <-> 3-Oxohexanoyl-CoA + CoA  (cytosol)
   Genes: WP_085932586.1

22. 3-hydroxyacyl-CoA dehydrogenase (3-oxohexanoyl-CoA), EC 1.1.1.35
   3-Oxohexanoyl-CoA + H+ + NADH <-> (S)-3-Hydroxyhexanoyl-CoA + NAD+  (cytosol)
   Genes: WP_085932266.1 or WP_085933964.1 or WP_085935235.1 or WP_085935586.1

23. 3-hydroxyacyl-CoA dehydrogenase (3-oxohexanoyl-CoA), EC 1.1.1.35
   (S)-3-Hydroxyhexanoyl-CoA + NAD+ -> 3-Oxohexanoyl-CoA + H+ + NADH  (cytosol)
   Genes: WP_085935235.1 or WP_085935586.1 or WP_085937070.1

24. Acetyl-CoA C-acyltransferase (hexanoyl-CoA) (r), EC 2.3.1.9
   Acetyl-CoA + Hexanoyl-CoA (n-C6:0CoA) <-> 3-Oxooctanoyl-CoA + CoA  (cytosol)
   Genes: WP_085932586.1

25. 3-hydroxyacyl-CoA dehydrogenase (3-oxooctanoyl-CoA), EC 1.1.1.35
   3-Oxooctanoyl-CoA + H+ + NADH <-> (S)-3-Hydroxyoctanoyl-CoA + NAD+  (cytosol)
   Genes: WP_085932266.1 or WP_085933964.1 or WP_085935235.1 or WP_085935586.1

26. 3-hydroxyacyl-CoA dehydrogenase (3-oxooctanoyl-CoA), EC 1.1.1.35
   (S)-3-Hydroxyoctanoyl-CoA + NAD+ -> 3-Oxooctanoyl-CoA + H+ + NADH  (cytosol)
   Genes: WP_085935235.1 or WP_085935586.1 or WP_085937070.1

27. Acetyl-CoA C-acyltransferase (octanoyl-CoA) (r), EC 2.3.1.9
   Acetyl-CoA + Octanoyl-CoA (n-C8:0CoA) <-> 3-Oxodecanoyl-CoA + CoA  (cytosol)
   Genes: WP_085932586.1

28. 3-hydroxyacyl-CoA dehydrogenase (3-oxodecanoyl-CoA), EC 1.1.1.35
   3-Oxodecanoyl-CoA + H+ + NADH <-> (S)-3-Hydroxydecanoyl-CoA + NAD+  (cytosol)
   Genes: WP_085932266.1 or WP_085933964.1 or WP_085935235.1 or WP_085935586.1

29. 3-hydroxyacyl-CoA dehydratase (3-hydroxydecanoyl-CoA), EC 4.2.1.74
   (S)-3-Hydroxydecanoyl-CoA <-> Trans-Dec-2-enoyl-CoA + H2O  (cytosol)
   Genes: WP_085931957.1 or WP_085933477.1 or WP_085934472.1 or WP_085934671.1 or WP_085935235.1 or WP_085935566.1 or WP_085935586.1 or WP_085935867.1

30. Acyl-CoA dehydrogenase (decanoyl-CoA), EC 1.3.99.3
   Decanoyl-CoA (n-C10:0CoA) + FAD <-> Trans-Dec-2-enoyl-CoA + FADH2  (cytosol)
   Genes: WP_085931979.1 or WP_085932913.1 or WP_085933142.1 or WP_085935772.1 or WP_085935866.1 or WP_085936860.1 or WP_085937213.1

31. 3-hydroxyacyl-CoA dehydrogenase (3-oxodecanoyl-CoA), EC 1.1.1.35
   (S)-3-Hydroxydecanoyl-CoA + NAD+ -> 3-Oxodecanoyl-CoA + H+ + NADH  (cytosol)
   Genes: WP_085935235.1 or WP_085935586.1 or WP_085937070.1

32. Acetyl-CoA C-acyltransferase (decanoyl-CoA) (r), EC 2.3.1.9
   3-Oxododecanoyl-CoA + CoA -> Acetyl-CoA + Decanoyl-CoA (n-C10:0CoA)  (cytosol)
   Genes: WP_085932586.1

33. Acetyl-CoA C-acyltransferase (dodecanoyl-CoA) (r), EC 2.3.1.9
   Acetyl-CoA + Dodecanoyl-CoA (n-C12:0CoA) <-> 3-Oxotetradecanoyl-CoA + CoA  (cytosol)
   Genes: WP_085932586.1

34. 3-hydroxyacyl-CoA dehydrogenase (3-oxotetradecanoyl-CoA), EC 1.1.1.35
   3-Oxotetradecanoyl-CoA + H+ + NADH <-> (S)-3-Hydroxytetradecanoyl-CoA + NAD+  (cytosol)
   Genes: WP_085932266.1 or WP_085933964.1 or WP_085935235.1 or WP_085935586.1

35. 3-hydroxyacyl-CoA dehydrogenase (3-oxotetradecanoyl-CoA), EC 1.1.1.35
   (S)-3-Hydroxytetradecanoyl-CoA + NAD+ -> 3-Oxotetradecanoyl-CoA + H+ + NADH  (cytosol)
   Genes: WP_085935235.1 or WP_085935586.1 or WP_085937070.1

36. Acetyl-CoA C-acyltransferase (tetradecanoyl-CoA) (r), EC 2.3.1.9
   Acetyl-CoA + Tetradecanoyl-CoA (n-C14:0CoA) <-> 3-Oxohexadecanoyl-CoA + CoA  (cytosol)
   Genes: WP_085932586.1

37. 3-hydroxyacyl-CoA dehydrogenase (3-oxohexadecanoyl-CoA), EC 1.1.1.35
   3-Oxohexadecanoyl-CoA + H+ + NADH <-> (S)-3-Hydroxyhexadecanoyl-CoA + NAD+  (cytosol)
   Genes: WP_085932266.1 or WP_085933964.1 or WP_085935235.1 or WP_085935586.1

38. 3-hydroxyacyl-CoA dehydrogenase (3-oxohexadecanoyl-CoA), EC 1.1.1.35
   (S)-3-Hydroxyhexadecanoyl-CoA + NAD+ -> 3-Oxohexadecanoyl-CoA + H+ + NADH  (cytosol)
   Genes: WP_085935235.1 or WP_085935586.1 or WP_085937070.1

39. Acetyl-CoA acyltransferase (hexadecanoyl-CoA), (r)
   3-Oxooctadecanoyl-CoA + CoA <-> Acetyl-CoA + Palmitoyl-CoA (n-C16:0CoA)  (cytosol)
   Genes: WP_085932586.1

40. Acetyl-CoA carboxylase, EC 6.4.1.2
   Acetyl-CoA + ATP + Bicarbonate -> ADP + H+ + Malonyl-CoA + Phosphate  (cytosol)
   Genes: (WP_085932290.1 and WP_085935825.1) or (WP_085933266.1 and WP_085933267.1 and WP_085936925.1 and WP_085937372.1)

41. Malonyl-CoA-ACP transacylase, EC 2.3.1.86
   Acyl carrier protein + Malonyl-CoA <-> CoA + Malonyl-[acyl-carrier protein]  (cytosol)
   Genes: WP_085933284.1 or (WP_020695509.1 and WP_085933284.1)

42. Fatty acid biosynthesis (n-C12:0)
   Acetoacetyl-ACP + 14 H+ + 4 Malonyl-[acyl-carrier protein] + 10 NADPH -> 4 Acyl carrier protein + 4 CO2 + Dodecanoyl-ACP (n-C12:0ACP) + 5 H2O + 10 NADP+  (cytosol)
   Genes: (WP_085932889.1 and WP_085933282.1 and WP_085933283.1 and WP_085937245.1) or (WP_085932889.1 and WP_085933283.1 and WP_085937245.1 and WP_085938173.1) or (WP_085933282.1 and WP_085933283.1 and WP_085937245.1 and WP_085938174.1) or (WP_085933283.1 and WP_085937245.1 and WP_085938173.1 and WP_085938174.1)

43. Acetyl-CoA ACP transacylase, EC 2.3.1.86
   Acyl carrier protein + Acetyl-CoA <-> Acetyl-ACP + CoA  (cytosol)
   Genes: WP_085933282.1 or WP_085933565.1 or WP_085938173.1 or (WP_020695509.1 and WP_085933565.1)

44. Beta-ketoacyl-ACP synthase, EC 2.3.1.86
   Acetyl-ACP + H+ + Malonyl-[acyl-carrier protein] -> Acyl carrier protein + Acetoacetyl-ACP + CO2  (cytosol)
   Genes: WP_085933282.1 or WP_085933565.1 or WP_085933670.1 or WP_085938173.1

45. Fatty acid biosynthesis (n-C14:0)
   Acetoacetyl-ACP + 17 H+ + 5 Malonyl-[acyl-carrier protein] + 12 NADPH -> 5 Acyl carrier protein + 5 CO2 + 6 H2O + Myristoyl-ACP (n-C14:0ACP) + 12 NADP+  (cytosol)
   Genes: (WP_085932889.1 and WP_085933282.1 and WP_085933283.1 and WP_085937245.1) or (WP_085932889.1 and WP_085933283.1 and WP_085937245.1 and WP_085938173.1) or (WP_085933282.1 and WP_085933283.1 and WP_085937245.1 and WP_085938174.1) or (WP_085933283.1 and WP_085937245.1 and WP_085938173.1 and WP_085938174.1)

46. Fatty acid biosynthesis (n-C14:1)
   Acetoacetyl-ACP + 16 H+ + 5 Malonyl-[acyl-carrier protein] + 11 NADPH -> 5 Acyl carrier protein + 5 CO2 + 6 H2O + 11 NADP+ + Cis-tetradec-7-enoyl-[acyl-carrier protein] (n-C14:1)  (cytosol)
   Genes: WP_085932889.1 and WP_085933283.1 and WP_085937245.1 and WP_085938173.1 and WP_085938174.1

47. Fatty acid biosynthesis (n-C16:0)
   Acetoacetyl-ACP + 20 H+ + 6 Malonyl-[acyl-carrier protein] + 14 NADPH -> 6 Acyl carrier protein + 6 CO2 + 7 H2O + 14 NADP+ + Palmitoyl-ACP (n-C16:0ACP)  (cytosol)
   Genes: (WP_085932889.1 and WP_085933282.1 and WP_085933283.1 and WP_085937245.1) or (WP_085932889.1 and WP_085933283.1 and WP_085937245.1 and WP_085938173.1) or (WP_085933282.1 and WP_085933283.1 and WP_085937245.1 and WP_085938174.1) or (WP_085933283.1 and WP_085937245.1 and WP_085938173.1 and WP_085938174.1)

48. Fatty acid biosynthesis (n-C16:1)
   Acetoacetyl-ACP + 19 H+ + 6 Malonyl-[acyl-carrier protein] + 13 NADPH -> 6 Acyl carrier protein + 6 CO2 + 7 H2O + Cis-hexadec-9-enoyl-[acyl-carrier protein] (n-C16:1) + 13 NADP+  (cytosol)
   Genes: WP_085932889.1 and WP_085933283.1 and WP_085937245.1 and WP_085938173.1 and WP_085938174.1

49. Fatty acid biosynthesis (n-C18:1)
   Acetoacetyl-ACP + 22 H+ + 7 Malonyl-[acyl-carrier protein] + 15 NADPH -> 7 Acyl carrier protein + 7 CO2 + 8 H2O + 15 NADP+ + Cis-octadec-11-enoyl-[acyl-carrier protein] (n-C18:1)  (cytosol)
   Genes: WP_085932889.1 and WP_085933282.1 and WP_085933283.1 and WP_085937245.1 and WP_085938173.1 and WP_085938174.1

50. 3-hydroxy-myristoyl-ACP synthesis
   Dodecanoyl-ACP (n-C12:0ACP) + 2 H+ + Malonyl-[acyl-carrier protein] + NADPH -> (R)-3-Hydroxytetradecanoyl-[acyl-carrier protein] + Acyl carrier protein + CO2 + NADP+  (cytosol)
   Genes: (WP_085933282.1 and WP_085933283.1) or (WP_085933283.1 and WP_085938173.1)

51. Beta-ketoacyl-ACP synthase (2), EC 2.3.1.180
   Acetyl-CoA + H+ + Malonyl-[acyl-carrier protein] -> Acetoacetyl-ACP + CO2 + CoA  (cytosol)
   Genes: WP_085933282.1 or WP_085933565.1

52. Malonyl-ACP decarboxylase, EC 4.1.1.87
   H+ + Malonyl-[acyl-carrier protein] -> Acetyl-ACP + CO2  (cytosol)
   Genes: WP_085933282.1 or WP_085933565.1 or WP_085933670.1 or WP_085938173.1 or (WP_085937048.1 and WP_085937049.1)

53. CDP-Diacylglycerol pyrophostatase (Ecoli)
   H2O + 0.02 CDPdiacylglycerol (E coli) -> CMP + 2 H+ + 0.02 Phosphatidate (E.coli)  (cytosol)

54. CDP-Diacylglycerol synthetase (Ecoli)
   CTP + H+ + 0.02 Phosphatidate (E.coli) <-> Diphosphate + 0.02 CDPdiacylglycerol (E coli)  (cytosol)
   Genes: WP_085932886.1

55. 3-hydroxyacyl-CoA dehydrogenase (3-oxododecanoyl-CoA), EC 1.1.1.35
   3-Oxododecanoyl-CoA + H+ + NADH <-> (S)-3-Hydroxydodecanoyl-CoA + NAD+  (cytosol)
   Genes: WP_085932266.1 or WP_085933964.1 or WP_085935235.1 or WP_085935586.1

56. 3-hydroxyacyl-CoA dehydrogenase (3-oxododecanoyl-CoA), EC 1.1.1.35
   (S)-3-Hydroxydodecanoyl-CoA + NAD+ -> 3-Oxododecanoyl-CoA + H+ + NADH  (cytosol)
   Genes: WP_085935235.1 or WP_085935586.1 or WP_085937070.1

57. 3-hydroxyacyl-CoA dehydrogenase (3-oxooctadecanoyl-CoA), peroxisomal, EC 1.1.1.35
   3-Oxooctadecanoyl-CoA + H+ + NADH <-> (S)-3-Hydroxyoctadecanoyl-CoA + NAD+  (cytosol)
   Genes: WP_085932266.1 or WP_085933964.1 or WP_085935235.1 or WP_085935586.1

58. 3-hydroxyacyl-CoA dehydrogenase (3-oxooctadecanoyl-CoA), EC 1.1.1.35
   (S)-3-Hydroxyoctadecanoyl-CoA + NAD+ -> 3-Oxooctadecanoyl-CoA + H+ + NADH  (cytosol)
   Genes: WP_085935235.1 or WP_085935586.1

Subsystem: Membrane Lipid Metabolism